# Metabolic pathways - Brucella pinnipedialis B2/94 (part 3 of 8)
KEGG pathway bpp01100
Organism: Brucella pinnipedialis B2/94 (Prokaryotes > Bacteria > Alphaproteobacteria > Brucella)
Derived from the reference map by orthology, which does not show that the pathway is active here.

[GDP-D-Rha4N biosynthesis, Fru-6P => GDP-D-Rha4N (module M01006, complete in this genome)]
(2) D-Mannose 6-phosphate <=> D-Mannose 1-phosphate (R01818, EC 5.4.2.8). Catalysed by phosphomannomutase: BPI_II347.
(3) D-Mannose 1-phosphate <=> GDP-mannose. GTP + D-Mannose 1-phosphate <=> Diphosphate + GDP-mannose (R00885, EC 2.7.7.13). Catalysed by mannose-1-phosphate guanylyltransferase: BPI_I571; mannose-1-phosphate guanylyltransferase / mannose-6-phosphate isomerase: BPI_II346.
(4) GDP-mannose <=> GDP-4-dehydro-6-deoxy-D-mannose. GDP-mannose <=> GDP-4-dehydro-6-deoxy-D-mannose + H2O (R00888, EC 4.2.1.47). Catalysed by GDPmannose 4,6-dehydratase: gmd (BPI_I553), BPI_II401.
(5) GDP-4-dehydro-6-deoxy-D-mannose <=> GDP-4-amino-4,6-dideoxy-alpha-D-mannose. GDP-4-amino-4,6-dideoxy-alpha-D-mannose + 2-Oxoglutarate <=> GDP-4-dehydro-6-deoxy-D-mannose + L-Glutamate (R10460, EC 2.6.1.102). Catalysed by perosamine synthetase: BPI_I552.

[GABA (gamma-Aminobutyrate) shunt (module M00027, complete in this genome)]
(1) L-Glutamate <=> 4-Aminobutanoate. L-Glutamate <=> 4-Aminobutanoate + CO2 (R00261, EC 4.1.1.15). Catalysed by glutamate decarboxylase: gadB (BPI_II337).
(2) 4-Aminobutanoate <=> Succinate semialdehyde. 4-Aminobutanoate + Pyruvate <=> Succinate semialdehyde + L-Alanine (R10178, EC 2.6.1.96). Catalysed by 4-aminobutyrate---pyruvate transaminase: BPI_I192, BPI_II550.
(3) Succinate semialdehyde <=> Succinate. Succinate semialdehyde + NAD+ + H2O <=> Succinate + NADH + H+ (R00713, EC 1.2.1.16). Catalysed by succinate-semialdehyde dehydrogenase / glutarate-semialdehyde dehydrogenase: gabD (BPI_I1701), BPI_II1133, BPI_II381. Alternatively: Succinate semialdehyde + NADP+ + H2O <=> Succinate + NADPH + H+ (R00714, EC 1.2.1.16, 1.2.1.79). Catalysed by succinate-semialdehyde dehydrogenase / glutarate-semialdehyde dehydrogenase: gabD, BPI_II1133, BPI_II381.

[Adenine ribonucleotide biosynthesis, IMP => ADP,ATP (module M00049, complete in this genome)]
(1) IMP <=> N6-(1,2-Dicarboxyethyl)-AMP. GTP + IMP + L-Aspartate <=> GDP + Orthophosphate + N6-(1,2-Dicarboxyethyl)-AMP (R01135, EC 6.3.4.4). Catalysed by adenylosuccinate synthase: purA (BPI_I1745).
(2) N6-(1,2-Dicarboxyethyl)-AMP <=> AMP. N6-(1,2-Dicarboxyethyl)-AMP <=> Fumarate + AMP (R01083, EC 4.3.2.2). Catalysed by adenylosuccinate lyase: purB.
(3) AMP <=> ADP. ATP + AMP <=> 2 ADP (R00127, EC 2.7.4.3). Catalysed by adenylate kinase: adk (BPI_I1260), BPI_I759.
(4) ADP <=> ATP. ATP + NDP <=> ADP + Nucleoside triphosphate (R00331, EC 2.7.4.6). Catalysed by nucleoside-diphosphate kinase: ndk.

[Glycine cleavage system (module M00621, complete in this genome)]
(1) Glycine + Lipoylprotein <=> [Protein]-S8-aminomethyldihydrolipoyllysine + CO2 (R03425, EC 1.4.4.2). Catalysed by glycine cleavage system P protein (glycine dehydrogenase): gcvP (BPI_II778).
(2) [Protein]-S8-aminomethyldihydrolipoyllysine + Tetrahydrofolate <=> Dihydrolipoylprotein + 5,10-Methylenetetrahydrofolate + Ammonia (R04125, EC 2.1.2.10). Catalysed by glycine cleavage system T protein (aminomethyltransferase): gcvT (BPI_II780).
(3) Dihydrolipoylprotein <=> Lipoylprotein. Dihydrolipoylprotein + NAD+ <=> Lipoylprotein + NADH + H+ (R03815, EC 1.8.1.4). Catalysed by dihydrolipoyl dehydrogenase: lpdA-1, lpdA-2, lpdA-3.
(4) From the substrate of step 2: Glycine + Tetrahydrofolate <=> Ammonia + 5,10-Methylenetetrahydrofolate. Glycine + Tetrahydrofolate + NAD+ <=> 5,10-Methylenetetrahydrofolate + Ammonia + CO2 + NADH + H+ (R01221, EC 1.4.1.27). Catalysed by glycine cleavage system P protein (glycine dehydrogenase): gcvP; dihydrolipoyl dehydrogenase: lpdA-1, lpdA-2, lpdA-3; glycine cleavage system T protein (aminomethyltransferase): gcvT; glycine cleavage system H protein: gcvH (BPI_II779).

[Leucine biosynthesis, 2-oxoisovalerate => 2-oxoisocaproate (module M00432, complete in this genome)]
(1) 3-Methyl-2-oxobutanoic acid + Acetyl-CoA <=> alpha-Isopropylmalate. alpha-Isopropylmalate + CoA <=> Acetyl-CoA + 3-Methyl-2-oxobutanoic acid + H2O (R01213, EC 2.3.3.13). Catalysed by 2-isopropylmalate synthase: leuA (BPI_I1620), BPI_I711.
(2) alpha-Isopropylmalate => (2R,3S)-3-Isopropylmalate. alpha-Isopropylmalate <=> 2-Isopropylmaleate + H2O (R03968, EC 4.2.1.33). Catalysed by 3-isopropylmalate/(R)-2-methylmalate dehydratase large subunit: leuC (BPI_I1965); 3-isopropylmalate/(R)-2-methylmalate dehydratase small subunit: leuD (BPI_II939). Then: (2R,3S)-3-Isopropylmalate <=> 2-Isopropylmaleate + H2O (R04001, EC 4.2.1.33). Catalysed by 3-isopropylmalate/(R)-2-methylmalate dehydratase large subunit: leuC; 3-isopropylmalate/(R)-2-methylmalate dehydratase small subunit: leuD.
(3) (2R,3S)-3-Isopropylmalate <=> 4-Methyl-2-oxopentanoate. (2R,3S)-3-Isopropylmalate + NAD+ <=> (2S)-2-Isopropyl-3-oxosuccinate + NADH + H+ (R04426, EC 1.1.1.85). Catalysed by 3-isopropylmalate dehydrogenase: leuB (BPI_II946). Then: 4-Methyl-2-oxopentanoate + CO2 <=> (2S)-2-Isopropyl-3-oxosuccinate (R01652). Non-enzymatic.

[Fatty acid biosynthesis, initiation (module M00082, complete in this genome)]
(1) Acetyl-CoA <=> Malonyl-CoA. ATP + Acetyl-CoA + HCO3- <=> ADP + Orthophosphate + Malonyl-CoA (R00742, EC 6.4.1.2). Catalysed by acetyl-CoA carboxylase, biotin carboxylase subunit: accC (BPI_I946); acetyl-CoA carboxylase carboxyl transferase subunit alpha: accA (BPI_I2090); acetyl-CoA carboxylase carboxyl transferase subunit beta: accD (BPI_I2165); acetyl-CoA carboxylase biotin carboxyl carrier protein: accB (BPI_I947).
(2) Malonyl-CoA <=> Malonyl-[acyl-carrier protein]. Malonyl-CoA + Acyl-carrier protein <=> CoA + Malonyl-[acyl-carrier protein] (R01626, EC 2.3.1.39). Catalysed by [acyl-carrier-protein] S-malonyltransferase: fabD (BPI_I486).
(3) From the substrate of step 1: Acetyl-CoA <=> Acetyl-[acyl-carrier protein]. Reaction R01624. No gene is listed for this step.
(4) Acetyl-[acyl-carrier protein] + Malonyl-[acyl-carrier protein] <=> Acetoacetyl-[acp]. Reaction R04355 (fabB, fabF, BPI_I889, BPI_I890), as in step 1 of module M00083.
  Alternative to steps 3-4: Acetyl-CoA + Malonyl-[acyl-carrier protein] <=> Acetoacetyl-[acp]. Acetyl-CoA + Malonyl-[acyl-carrier protein] <=> Acetoacetyl-[acp] + CoA + CO2 (R10707, EC 2.3.1.180). Catalysed by 3-oxoacyl-[acyl-carrier-protein] synthase III: fabH (BPI_I813), BPI_II471.

[Lipoic acid biosynthesis, plants and bacteria, octanoyl-ACP => dihydrolipoyl-E2/H (module M00881, complete in this genome)]
(1) Octanoyl-[acp] <=> [Lipoyl-carrier protein E2]-N6-octanoyl-L-lysine. Octanoyl-[acp] + Lipoyl-carrier protein E2 <=> [Lipoyl-carrier protein E2]-N6-octanoyl-L-lysine + Acyl-carrier protein (R12427, EC 2.3.1.181). Catalysed by lipoyl(octanoyl) transferase: lipB (BPI_II643).
(2) [Lipoyl-carrier protein E2]-N6-octanoyl-L-lysine <=> Enzyme N6-(dihydrolipoyl)lysine. [Lipoyl-carrier protein E2]-N6-octanoyl-L-lysine + [Fe-S] cluster scaffold protein carrying a [4Fe-4S]2+ cluster + 2 S-Adenosyl-L-methionine + 2 Reduced [2Fe-2S] ferredoxin + 8 H+ <=> Enzyme N6-(dihydrolipoyl)lysine + [Fe-S] cluster scaffold protein + 2 Hydrogen sulfide + 4 Fe2+ + 2 L-Methionine + 2 5'-Deoxyadenosine + 2 Oxidized [2Fe-2S] ferredoxin (R12423, EC 2.8.1.8). Catalysed by lipoyl synthase: lipA (BPI_I1171).
(3) From the substrate of step 1: Octanoyl-[acp] <=> [Glycine cleavage system H]-N6-octanoyl-L-lysine. Octanoyl-[acp] + Glycine cleavage system H <=> [Glycine cleavage system H]-N6-octanoyl-L-lysine + Acyl-carrier protein (R12428, EC 2.3.1.181). Catalysed by lipoyl(octanoyl) transferase: lipB.
(4) [Glycine cleavage system H]-N6-octanoyl-L-lysine <=> Dihydrolipoylprotein. [Glycine cleavage system H]-N6-octanoyl-L-lysine + [Fe-S] cluster scaffold protein carrying a [4Fe-4S]2+ cluster + 2 S-Adenosyl-L-methionine + 2 Reduced [2Fe-2S] ferredoxin + 8 H+ <=> Dihydrolipoylprotein + [Fe-S] cluster scaffold protein + 2 Hydrogen sulfide + 4 Fe2+ + 2 L-Methionine + 2 5'-Deoxyadenosine + 2 Oxidized [2Fe-2S] ferredoxin (R12424, EC 2.8.1.8). Catalysed by lipoyl synthase: lipA.

[Serine biosynthesis, glycerate-3P => serine (module M00020, complete in this genome)]
(1) 3-Phospho-D-glycerate <=> 3-Phosphonooxypyruvate. 3-Phospho-D-glycerate + NAD+ <=> 3-Phosphonooxypyruvate + NADH + H+ (R01513, EC 1.1.1.95). Catalysed by D-3-phosphoglycerate dehydrogenase / 2-oxoglutarate reductase: serA-1 (BPI_I1747), serA-2 (BPI_II435).
(2) 3-Phosphonooxypyruvate <=> O-Phospho-L-serine. O-Phospho-L-serine + 2-Oxoglutarate <=> 3-Phosphonooxypyruvate + L-Glutamate (R04173, EC 2.6.1.52). Catalysed by phosphoserine aminotransferase: serC (BPI_I1748).
(3) O-Phospho-L-serine <=> L-Serine. O-Phospho-L-serine + H2O <=> L-Serine + Orthophosphate (R00582, EC 3.1.3.3). Catalysed by phosphoserine phosphatase: serB (BPI_I1442).

[Proline biosynthesis, glutamate => proline (module M00015, complete in this genome)]
(1) L-Glutamate <=> L-Glutamyl 5-phosphate. ATP + L-Glutamate <=> ADP + L-Glutamyl 5-phosphate (R00239, EC 2.7.2.11). Catalysed by glutamate 5-kinase: proB (BPI_I1900).
(2) L-Glutamyl 5-phosphate <=> L-Glutamate 5-semialdehyde. L-Glutamate 5-semialdehyde + Orthophosphate + NADP+ <=> L-Glutamyl 5-phosphate + NADPH + H+ (R03313, EC 1.2.1.41). Catalysed by glutamate-5-semialdehyde dehydrogenase: proA (BPI_I1899).
(3) L-Glutamate 5-semialdehyde <=> (S)-1-Pyrroline-5-carboxylate. L-Glutamate 5-semialdehyde <=> (S)-1-Pyrroline-5-carboxylate + H2O (R03314). Non-enzymatic.
(4) (S)-1-Pyrroline-5-carboxylate <=> L-Proline. L-Proline + NADP+ <=> (S)-1-Pyrroline-5-carboxylate + NADPH + H+ (R01251, EC 1.5.1.2). Catalysed by pyrroline-5-carboxylate reductase: proC (BPI_II837).

[Propanoyl-CoA metabolism, propanoyl-CoA => succinyl-CoA (module M00741, complete in this genome)]
(1) Propanoyl-CoA <=> (S)-Methylmalonyl-CoA. ATP + Propanoyl-CoA + HCO3- <=> ADP + Orthophosphate + (S)-Methylmalonyl-CoA (R01859, EC 6.4.1.3). Catalysed by propionyl-CoA carboxylase alpha subunit: pccA (BPI_I1237); propionyl-CoA carboxylase beta subunit: ppcB (BPI_I1236).
(2) (S)-Methylmalonyl-CoA <=> (R)-Methylmalonyl-CoA. (R)-Methylmalonyl-CoA <=> (S)-Methylmalonyl-CoA (R02765, EC 5.1.99.1). Catalysed by methylmalonyl-CoA/ethylmalonyl-CoA epimerase: BPI_I858.
(3) (R)-Methylmalonyl-CoA <=> Succinyl-CoA (R00833, EC 5.4.99.2). Catalysed by methylmalonyl-CoA mutase: bhbA (BPI_I1238).

[UDP-Glc biosynthesis, Glc => UDP-Glc (module M00549, complete in this genome)]
(1) alpha-D-Glucose <=> alpha-D-Glucose 6-phosphate. ATP + alpha-D-Glucose <=> ADP + alpha-D-Glucose 6-phosphate (R01786, EC 2.7.1.2). Catalysed by glucokinase: glk (BPI_II1105).
(2) alpha-D-Glucose 6-phosphate <=> D-Glucose 1-phosphate. D-Glucose 1-phosphate <=> alpha-D-Glucose 6-phosphate (R00959, EC 5.4.2.2). Catalysed by phosphoglucomutase: pgm (BPI_I59).
(3) D-Glucose 1-phosphate <=> UDP-glucose. UTP + D-Glucose 1-phosphate <=> Diphosphate + UDP-glucose (R00289, EC 2.7.7.9). Catalysed by UTP--glucose-1-phosphate uridylyltransferase: galU (BPI_II73).

[Betaine biosynthesis, choline => betaine (module M00555, complete in this genome)]
(1) Choline <=> Betaine aldehyde. Choline + Acceptor <=> Betaine aldehyde + Reduced acceptor (R01025, EC 1.1.99.1). Catalysed by choline dehydrogenase: betA (BPI_I586).
(2) Betaine aldehyde <=> Betaine. Betaine aldehyde + NAD+ + H2O <=> Betaine + NADH + 2 H+ (R02565, EC 1.2.1.8). Catalysed by betaine-aldehyde dehydrogenase: betB (BPI_I585). Alternatively: Betaine aldehyde + NADP+ + H2O <=> Betaine + NADPH + 2 H+ (R02566, EC 1.2.1.8). Catalysed by betaine-aldehyde dehydrogenase: betB.

[Phosphatidylcholine (PC) biosynthesis, PE => PC (module M00091, complete in this genome)]
(1) Phosphatidylethanolamine <=> Phosphatidyl-N-methylethanolamine. S-Adenosyl-L-methionine + Phosphatidylethanolamine <=> S-Adenosyl-L-homocysteine + Phosphatidyl-N-methylethanolamine (R02056, EC 2.1.1.17). Catalysed by phosphatidylethanolamine/phosphatidyl-N-methylethanolamine N-methyltransferase: pmtA (BPI_I2185).
(2) Phosphatidyl-N-methylethanolamine <=> Phosphatidyl-N-dimethylethanolamine. S-Adenosyl-L-methionine + Phosphatidyl-N-methylethanolamine <=> S-Adenosyl-L-homocysteine + Phosphatidyl-N-dimethylethanolamine (R03424, EC 2.1.1.71). Catalysed by phosphatidylethanolamine/phosphatidyl-N-methylethanolamine N-methyltransferase: pmtA.
(3) Phosphatidyl-N-dimethylethanolamine <=> Phosphatidylcholine. S-Adenosyl-L-methionine + Phosphatidyl-N-dimethylethanolamine <=> S-Adenosyl-L-homocysteine + Phosphatidylcholine (R01320, EC 2.1.1.71). Catalysed by phosphatidylethanolamine/phosphatidyl-N-methylethanolamine N-methyltransferase: pmtA.

[Phosphatidylethanolamine (PE) biosynthesis, PA => PS => PE (module M00093, complete in this genome)]
(1) Phosphatidate <=> CDP-diacylglycerol. CTP + Phosphatidate <=> Diphosphate + CDP-diacylglycerol (R01799, EC 2.7.7.41). Catalysed by phosphatidate cytidylyltransferase: cdsA (BPI_I1203).
(2) CDP-diacylglycerol <=> Phosphatidylserine. CDP-diacylglycerol + L-Serine <=> CMP + Phosphatidylserine (R01800, EC 2.7.8.8). Catalysed by CDP-diacylglycerol---serine O-phosphatidyltransferase: pssA (BPI_I474).
(3) Phosphatidylserine <=> Phosphatidylethanolamine. Phosphatidylserine <=> Phosphatidylethanolamine + CO2 (R02055, EC 4.1.1.65). Catalysed by phosphatidylserine decarboxylase: BPI_I473.

[Arginine biosynthesis, ornithine => arginine (module M00844, complete in this genome)]
(1) Carbamoyl phosphate + L-Ornithine <=> L-Citrulline. Carbamoyl phosphate + L-Ornithine <=> Orthophosphate + L-Citrulline (R01398, EC 2.1.3.3). Catalysed by ornithine carbamoyltransferase: argF (BPI_I337).
(2) L-Citrulline + L-Aspartate <=> N-(L-Arginino)succinate. ATP + L-Citrulline + L-Aspartate <=> AMP + Diphosphate + N-(L-Arginino)succinate (R01954, EC 6.3.4.5). Catalysed by argininosuccinate synthase: argG (BPI_I75).
(3) N-(L-Arginino)succinate <=> L-Arginine + Fumarate. N-(L-Arginino)succinate <=> Fumarate + L-Arginine (R01086, EC 4.3.2.1). Catalysed by argininosuccinate lyase: argH (BPI_I2041).

[UDP-Xyl/L-Ara biosynthesis, UDP-Glc => UDP-Xyl => UDP-L-Ala (module M00997, complete in this genome)]
(1) UDP-glucose <=> UDP-glucuronate. UDP-glucose + H2O + 2 NAD+ <=> UDP-glucuronate + 2 NADH + 2 H+ (R00286, EC 1.1.1.22). Catalysed by UDPglucose 6-dehydrogenase: ugd (BPI_II530).
(2) UDP-glucuronate <=> UDP-D-xylose. UDP-glucuronate <=> UDP-D-xylose + CO2 (R01384, EC 4.1.1.35). Catalysed by UDP-glucuronate decarboxylase: BPI_II527.
(3) UDP-D-xylose <=> UDP-L-arabinose. UDP-L-arabinose <=> UDP-D-xylose (R01473, EC 5.1.3.5). Catalysed by UDP-arabinose 4-epimerase: galE-2 (BPI_II528).

[Cysteine biosynthesis, serine => cysteine (module M00021, complete in this genome)]
(1) L-Serine <=> O-Acetyl-L-serine. L-Serine + Acetyl-CoA <=> O-Acetyl-L-serine + CoA (R00586, EC 2.3.1.30). Catalysed by serine O-acetyltransferase: cysE (BPI_I1312).
(2) O-Acetyl-L-serine + Hydrogen sulfide <=> L-Cysteine. O-Acetyl-L-serine + Hydrogen sulfide <=> L-Cysteine + Acetate (R00897, EC 2.5.1.47). Catalysed by cysteine synthase: BPI_I1096, cysK (BPI_I2026).

[Polyamine biosynthesis, arginine => ornithine => putrescine (module M00134, complete in this genome)]
(1) L-Arginine <=> L-Ornithine. L-Arginine + H2O <=> L-Ornithine + Urea (R00551, EC 3.5.3.1). Catalysed by arginase: rocF (BPI_II956).
(2) L-Ornithine <=> Putrescine. L-Ornithine <=> Putrescine + CO2 (R00670, EC 4.1.1.17). Catalysed by ornithine decarboxylase: BPI_II100.

[Glutathione biosynthesis, glutamate => glutathione (module M00118, complete in this genome)]
(1) L-Glutamate <=> gamma-L-Glutamyl-L-cysteine. ATP + L-Glutamate + L-Cysteine <=> ADP + Orthophosphate + gamma-L-Glutamyl-L-cysteine (R00894, EC 6.3.2.2). Catalysed by glutamate---cysteine ligase: BPI_II816.
(2) gamma-L-Glutamyl-L-cysteine <=> Glutathione. ATP + gamma-L-Glutamyl-L-cysteine + Glycine <=> ADP + Orthophosphate + Glutathione (R00497, EC 6.3.2.3). Catalysed by glutathione synthase: gshB (BPI_I2189).

[CAM (Crassulacean acid metabolism), light (module M00169, complete in this genome)]
(1) (S)-Malate <=> Pyruvate + CO2. (S)-Malate + NADP+ <=> Pyruvate + CO2 + NADPH + H+ (R00216, EC 1.1.1.40). Catalysed by malate dehydrogenase (oxaloacetate-decarboxylating)(NADP+): maeB (BPI_I1058).
(2) Pyruvate <=> Phosphoenolpyruvate. ATP + Pyruvate + Orthophosphate <=> AMP + Phosphoenolpyruvate + Diphosphate (R00206, EC 2.7.9.1). Catalysed by pyruvate, orthophosphate dikinase: ppdK (BPI_I529).

[Proline degradation, proline => glutamate (module M00970, complete in this genome)]
(1) L-Proline <=> (S)-1-Pyrroline-5-carboxylate. L-Proline + Quinone <=> (S)-1-Pyrroline-5-carboxylate + Hydroquinone (R01253, EC 1.5.5.2). Catalysed by RHH-type transcriptional regulator, proline utilization regulon repressor / proline dehydrogenase / delta 1-pyrroline-5-carboxylate dehydrogenase: putA (BPI_II775).
(2) (S)-1-Pyrroline-5-carboxylate <=> L-Glutamate 5-semialdehyde. L-Glutamate 5-semialdehyde <=> (S)-1-Pyrroline-5-carboxylate + H2O (R03314). Non-enzymatic.
(3) L-Glutamate 5-semialdehyde <=> L-Glutamate. L-Glutamate 5-semialdehyde + NADP+ + H2O <=> L-Glutamate + NADPH + H+ (R13148, EC 1.2.1.88). Catalysed by RHH-type transcriptional regulator, proline utilization regulon repressor / proline dehydrogenase / delta 1-pyrroline-5-carboxylate dehydrogenase: putA.

[beta-Oxidation (module M00087, partly present)]
(1) Palmitoyl-CoA <=> trans-Hexadec-2-enoyl-CoA. Palmitoyl-CoA + FAD <=> trans-Hexadec-2-enoyl-CoA + FADH2 (R01279, EC 1.3.8.7). Catalysed by acyl-CoA dehydrogenase: BPI_II561, BPI_II855.
(2) trans-Hexadec-2-enoyl-CoA <=> (S)-3-Hydroxyhexadecanoyl-CoA. (S)-3-Hydroxyhexadecanoyl-CoA <=> trans-Hexadec-2-enoyl-CoA + H2O (R04738, EC 4.2.1.17). Catalysed by enoyl-CoA hydratase: BPI_I2241, BPI_II220; 3-hydroxyacyl-CoA dehydrogenase / enoyl-CoA hydratase / 3-hydroxybutyryl-CoA epimerase: fadB (BPI_II849).
(3) (S)-3-Hydroxyhexadecanoyl-CoA <=> 3-Oxopalmitoyl-CoA. (S)-3-Hydroxyhexadecanoyl-CoA + NAD+ <=> 3-Oxopalmitoyl-CoA + NADH + H+ (R04737, EC 1.1.1.35). Catalysed by 3-hydroxyacyl-CoA dehydrogenase / enoyl-CoA hydratase / 3-hydroxybutyryl-CoA epimerase: fadB; 3-hydroxyacyl-CoA dehydrogenase: BPI_II557.
(4) 3-Oxopalmitoyl-CoA <=> Tetradecanoyl-CoA + Acetyl-CoA. Reaction R03991. No gene is listed for this step.
(5) Tetradecanoyl-CoA <=> trans-Tetradec-2-enoyl-CoA. Tetradecanoyl-CoA + FAD <=> trans-Tetradec-2-enoyl-CoA + FADH2 (R03990, EC 1.3.8.7). Catalysed by acyl-CoA dehydrogenase: BPI_II561, BPI_II855.
(6) trans-Tetradec-2-enoyl-CoA <=> (S)-3-Hydroxytetradecanoyl-CoA. (S)-3-Hydroxytetradecanoyl-CoA <=> trans-Tetradec-2-enoyl-CoA + H2O (R04740, EC 4.2.1.17). Catalysed by enoyl-CoA hydratase: BPI_I2241, BPI_II220; 3-hydroxyacyl-CoA dehydrogenase / enoyl-CoA hydratase / 3-hydroxybutyryl-CoA epimerase: fadB.
(7) (S)-3-Hydroxytetradecanoyl-CoA <=> 3-Oxotetradecanoyl-CoA. (S)-3-Hydroxytetradecanoyl-CoA + NAD+ <=> 3-Oxotetradecanoyl-CoA + NADH (R04739, EC 1.1.1.35). Catalysed by 3-hydroxyacyl-CoA dehydrogenase / enoyl-CoA hydratase / 3-hydroxybutyryl-CoA epimerase: fadB; 3-hydroxyacyl-CoA dehydrogenase: BPI_II557.
(8) 3-Oxotetradecanoyl-CoA <=> Lauroyl-CoA + Acetyl-CoA. Reaction R03858. No gene is listed for this step.
(9) Lauroyl-CoA <=> 2-trans-Dodecenoyl-CoA. Lauroyl-CoA + FAD <=> 2-trans-Dodecenoyl-CoA + FADH2 (R03857, EC 1.3.8.7). Catalysed by acyl-CoA dehydrogenase: BPI_II561, BPI_II855.
(10) 2-trans-Dodecenoyl-CoA <=> (S)-3-Hydroxydodecanoyl-CoA. (S)-3-Hydroxydodecanoyl-CoA <=> 2-trans-Dodecenoyl-CoA + H2O (R04170, EC 4.2.1.17). Catalysed by enoyl-CoA hydratase: BPI_I2241, BPI_II220; 3-hydroxyacyl-CoA dehydrogenase / enoyl-CoA hydratase / 3-hydroxybutyryl-CoA epimerase: fadB.
(11) (S)-3-Hydroxydodecanoyl-CoA <=> 3-Oxododecanoyl-CoA. (S)-3-Hydroxydodecanoyl-CoA + NAD+ <=> 3-Oxododecanoyl-CoA + NADH + H+ (R04741, EC 1.1.1.35). Catalysed by 3-hydroxyacyl-CoA dehydrogenase / enoyl-CoA hydratase / 3-hydroxybutyryl-CoA epimerase: fadB; 3-hydroxyacyl-CoA dehydrogenase: BPI_II557.
(12) 3-Oxododecanoyl-CoA <=> Decanoyl-CoA + Acetyl-CoA. Reaction R04742. No gene is listed for this step.
(13) Decanoyl-CoA <=> trans-Dec-2-enoyl-CoA. Decanoyl-CoA + FAD <=> trans-Dec-2-enoyl-CoA + FADH2 (R04754, EC 1.3.8.7). Catalysed by acyl-CoA dehydrogenase: BPI_II561, BPI_II855.
(14) trans-Dec-2-enoyl-CoA <=> (S)-Hydroxydecanoyl-CoA. (S)-Hydroxydecanoyl-CoA <=> trans-Dec-2-enoyl-CoA + H2O (R04744, EC 4.2.1.17). Catalysed by enoyl-CoA hydratase: BPI_I2241, BPI_II220; 3-hydroxyacyl-CoA dehydrogenase / enoyl-CoA hydratase / 3-hydroxybutyryl-CoA epimerase: fadB.
(15) (S)-Hydroxydecanoyl-CoA <=> 3-Oxodecanoyl-CoA. (S)-Hydroxydecanoyl-CoA + NAD+ <=> 3-Oxodecanoyl-CoA + NADH + H+ (R04743, EC 1.1.1.35). Catalysed by 3-hydroxyacyl-CoA dehydrogenase: BPI_II557.
(16) 3-Oxodecanoyl-CoA <=> Octanoyl-CoA + Acetyl-CoA. Reaction R03778. No gene is listed for this step.
(17) Octanoyl-CoA <=> trans-Oct-2-enoyl-CoA. Octanoyl-CoA + FAD <=> trans-Oct-2-enoyl-CoA + FADH2 (R03777, EC 1.3.8.7). Catalysed by acyl-CoA dehydrogenase: BPI_II561, BPI_II855.
(18) trans-Oct-2-enoyl-CoA <=> (S)-3-Hydroxyoctanoyl-CoA. (S)-3-Hydroxyoctanoyl-CoA <=> trans-Oct-2-enoyl-CoA + H2O (R04746, EC 4.2.1.17). Catalysed by enoyl-CoA hydratase: BPI_I2241, BPI_II220; 3-hydroxyacyl-CoA dehydrogenase / enoyl-CoA hydratase / 3-hydroxybutyryl-CoA epimerase: fadB.
(19) (S)-3-Hydroxyoctanoyl-CoA <=> 3-Oxooctanoyl-CoA. (S)-3-Hydroxyoctanoyl-CoA + NAD+ <=> 3-Oxooctanoyl-CoA + NADH + H+ (R04745, EC 1.1.1.35). Catalysed by 3-hydroxyacyl-CoA dehydrogenase / enoyl-CoA hydratase / 3-hydroxybutyryl-CoA epimerase: fadB; 3-hydroxyacyl-CoA dehydrogenase: BPI_II557.
(20) 3-Oxooctanoyl-CoA <=> Hexanoyl-CoA + Acetyl-CoA. Reaction R04747. No gene is listed for this step.
(21) Hexanoyl-CoA <=> trans-Hex-2-enoyl-CoA. Hexanoyl-CoA + FAD <=> trans-Hex-2-enoyl-CoA + FADH2 (R04751, EC 1.3.8.1, 1.3.8.7). Catalysed by butyryl-CoA dehydrogenase: BPI_II429; acyl-CoA dehydrogenase: BPI_II561, BPI_II855.
(22) trans-Hex-2-enoyl-CoA <=> (S)-Hydroxyhexanoyl-CoA. (S)-Hydroxyhexanoyl-CoA <=> trans-Hex-2-enoyl-CoA + H2O (R04749, EC 4.2.1.17). Catalysed by enoyl-CoA hydratase: BPI_I2241, BPI_II220; 3-hydroxyacyl-CoA dehydrogenase / enoyl-CoA hydratase / 3-hydroxybutyryl-CoA epimerase: fadB.
(23) (S)-Hydroxyhexanoyl-CoA <=> 3-Oxohexanoyl-CoA. (S)-Hydroxyhexanoyl-CoA + NAD+ <=> 3-Oxohexanoyl-CoA + NADH + H+ (R04748, EC 1.1.1.35). Catalysed by 3-hydroxyacyl-CoA dehydrogenase / enoyl-CoA hydratase / 3-hydroxybutyryl-CoA epimerase: fadB; 3-hydroxyacyl-CoA dehydrogenase: BPI_II557.
(24) 3-Oxohexanoyl-CoA <=> Butanoyl-CoA + Acetyl-CoA. Acetyl-CoA + Butanoyl-CoA <=> CoA + 3-Oxohexanoyl-CoA (R01177, EC 2.3.1.9). Catalysed by acetyl-CoA C-acetyltransferase: phbA-1 (BPI_I1830), phbA-2 (BPI_II430), BPI_II554.
(25) Butanoyl-CoA <=> Crotonoyl-CoA. Butanoyl-CoA + FAD <=> FADH2 + Crotonoyl-CoA (R01175, EC 1.3.8.1, 1.3.8.7). Catalysed by butyryl-CoA dehydrogenase: BPI_II429; acyl-CoA dehydrogenase: BPI_II561, BPI_II855.
(26) Crotonoyl-CoA <=> (S)-3-Hydroxybutanoyl-CoA. (S)-3-Hydroxybutanoyl-CoA <=> Crotonoyl-CoA + H2O (R03026, EC 4.2.1.150, 4.2.1.17). Catalysed by enoyl-CoA hydratase: BPI_I2241, BPI_II220; short-chain-enoyl-CoA hydratase: BPI_I2104; 3-hydroxyacyl-CoA dehydrogenase / enoyl-CoA hydratase / 3-hydroxybutyryl-CoA epimerase: fadB.
(27) (S)-3-Hydroxybutanoyl-CoA <=> Acetoacetyl-CoA. (S)-3-Hydroxybutanoyl-CoA + NAD+ <=> Acetoacetyl-CoA + NADH + H+ (R01975, EC 1.1.1.35). Catalysed by 3-hydroxyacyl-CoA dehydrogenase / enoyl-CoA hydratase / 3-hydroxybutyryl-CoA epimerase: fadB; 3-hydroxyacyl-CoA dehydrogenase: BPI_II557.
(28) Acetoacetyl-CoA <=> Acetyl-CoA. 2 Acetyl-CoA <=> CoA + Acetoacetyl-CoA (R00238, EC 2.3.1.9). Catalysed by acetyl-CoA C-acetyltransferase: phbA-1, phbA-2, BPI_II554.

[Reductive pentose phosphate cycle (Calvin cycle) (module M00165, partly present)]
(1) CO2 + D-Ribulose 1,5-bisphosphate <=> 3-Phospho-D-glycerate. Reaction R00024. No gene is listed for this step.
(2) 3-Phospho-D-glycerate <=> 3-Phospho-D-glyceroyl phosphate. Reaction R01512 (pgk), as in step 4 of module M00003.
(3) 3-Phospho-D-glyceroyl phosphate <=> D-Glyceraldehyde 3-phosphate. Reaction R01061 (gap), as in step 5 of module M00003.
(4) D-Glyceraldehyde 3-phosphate <=> Glycerone phosphate. Reaction R01015 (tpiA-1), as in step 6 of module M00003.
(5) D-Glyceraldehyde 3-phosphate + Glycerone phosphate <=> D-Fructose 1,6-bisphosphate. Reaction R01068 (fbaA), as in step 7 of module M00003.
(6) D-Fructose 1,6-bisphosphate <=> D-Fructose 6-phosphate. Reaction R00762 (fbp, glpX), as in step 8 of module M00003.
(7) D-Fructose 6-phosphate + D-Glyceraldehyde 3-phosphate <=> D-Erythrose 4-phosphate + D-Xylulose 5-phosphate. Reaction R01067 (tkt), as in step 8 of module M00004.
(8) D-Erythrose 4-phosphate + Glycerone phosphate <=> Sedoheptulose 1,7-bisphosphate. Sedoheptulose 1,7-bisphosphate <=> Glycerone phosphate + D-Erythrose 4-phosphate (R01829, EC 4.1.2.13). Catalysed by fructose-bisphosphate aldolase, class II: fbaA.
(9) From the product of step 7: D-Erythrose 4-phosphate + D-Fructose 6-phosphate <=> Sedoheptulose 7-phosphate + D-Glyceraldehyde 3-phosphate. Reaction R08575 (BPI_I1861), as in step 7 of module M00004.
(10) From the product of step 8: Sedoheptulose 1,7-bisphosphate <=> Sedoheptulose 7-phosphate. Sedoheptulose 1,7-bisphosphate + H2O <=> Sedoheptulose 7-phosphate + Orthophosphate (R01845, EC 3.1.3.11, 3.1.3.37). Catalysed by fructose-1,6-bisphosphatase II / sedoheptulose-1,7-bisphosphatase: glpX.
(11) Sedoheptulose 7-phosphate + D-Glyceraldehyde 3-phosphate <=> D-Ribose 5-phosphate + D-Xylulose 5-phosphate. Reaction R01641 (tkt), as in step 6 of module M00004.
(12) D-Ribose 5-phosphate <=> D-Ribulose 5-phosphate. Reaction R01056 (rpiA), as in step 5 of module M00004.
(13) From the product of step 11: D-Xylulose 5-phosphate <=> D-Ribulose 5-phosphate. Reaction R01529 (rpe), as in step 4 of module M00004.
(14) D-Ribulose 5-phosphate <=> D-Ribulose 1,5-bisphosphate. Reaction R01523. No gene is listed for this step.

[Cobalamin biosynthesis, anaerobic, uroporphyrinogen III => sirohydrochlorin => cobyrinate a,c-diamide (module M00924, partly present)]
(1) Uroporphyrinogen III <=> Precorrin 2. 2 S-Adenosyl-L-methionine + Uroporphyrinogen III <=> 2 S-Adenosyl-L-homocysteine + Precorrin 2 (R03194, EC 2.1.1.107). Catalysed by uroporphyrin-III C-methyltransferase / precorrin-2 dehydrogenase / sirohydrochlorin ferrochelatase: cysG (BPI_I180); uroporphyrin-III C-methyltransferase: cobA (BPI_I1349).
(2) Precorrin 2 <=> Sirohydrochlorin. Precorrin 2 + NAD+ <=> Sirohydrochlorin + NADH + H+ (R03947, EC 1.3.1.76). Catalysed by uroporphyrin-III C-methyltransferase / precorrin-2 dehydrogenase / sirohydrochlorin ferrochelatase: cysG.
(3) Sirohydrochlorin <=> Cobalt-sirohydrochlorin. Reaction R05807. No gene is listed for this step.
(4) Cobalt-sirohydrochlorin <=> Cobalt-factor III. Cobalt-sirohydrochlorin + S-Adenosyl-L-methionine <=> Cobalt-factor III + S-Adenosyl-L-homocysteine (R05808, EC 2.1.1.151). Catalysed by precorrin-2/cobalt-factor-2 C20-methyltransferase: cobI (BPI_I1340).
(5) Cobalt-factor III <=> Cobalt-precorrin 4. S-Adenosyl-L-methionine + Cobalt-factor III + Reduced acceptor <=> S-Adenosyl-L-homocysteine + Cobalt-precorrin 4 + Acceptor (R11580, EC 2.1.1.272). Catalysed by precorrin-3B C17-methyltransferase / cobalt-factor III methyltransferase: BPI_I1353; cobalt-precorrin 5A hydrolase / cobalt-factor III methyltransferase / precorrin-3B C17-methyltransferase: cobJ (BPI_I1341).
(6) Cobalt-precorrin 4 <=> Cobalt-precorrin 5A. Cobalt-precorrin 4 + S-Adenosyl-L-methionine <=> Cobalt-precorrin 5A + S-Adenosyl-L-homocysteine (R05810, EC 2.1.1.271). Catalysed by precorrin-4/cobalt-precorrin-4 C11-methyltransferase: cobM (BPI_I1352).
(7) Cobalt-precorrin 5A <=> Cobalt-precorrin 5B. Cobalt-precorrin 5A + H2O <=> Cobalt-precorrin 5B + Acetaldehyde (R07772, EC 3.7.1.12). Catalysed by cobalt-precorrin 5A hydrolase / cobalt-factor III methyltransferase / precorrin-3B C17-methyltransferase: cobJ.
(8) Cobalt-precorrin 5B <=> Cobalt-precorrin 6. Cobalt-precorrin 5B + S-Adenosyl-L-methionine <=> Cobalt-precorrin 6 + S-Adenosyl-L-homocysteine (R07773, EC 2.1.1.195). Catalysed by cobalt-precorrin-5B (C1)-methyltransferase: cbiD (BPI_I1350).
(9) Cobalt-precorrin 6 <=> Cobalt-dihydro-precorrin 6. Cobalt-precorrin 6 + NADH + H+ <=> Cobalt-dihydro-precorrin 6 + NAD+ (R05812, EC 1.3.1.106). Catalysed by precorrin-6A/cobalt-precorrin-6A reductase: cobK (BPI_I1351).
(10) Cobalt-dihydro-precorrin 6 <=> Cobalt-precorrin 7. Cobalt-dihydro-precorrin 6 + S-Adenosyl-L-methionine <=> Cobalt-precorrin 7 + S-Adenosyl-L-homocysteine + CO2 (R07774, EC 2.1.1.196). Catalysed by precorrin-6B C5,15-methyltransferase / cobalt-precorrin-6B C5,C15-methyltransferase: cobL (BPI_I1337).
(11) Cobalt-precorrin 7 <=> Cobalt-precorrin 8. Cobalt-precorrin 7 + S-Adenosyl-L-methionine <=> Cobalt-precorrin 8 + S-Adenosyl-L-homocysteine (R07775, EC 2.1.1.289). Catalysed by precorrin-6B C5,15-methyltransferase / cobalt-precorrin-6B C5,C15-methyltransferase: cobL.
(12) Cobalt-precorrin 8 <=> Cobyrinate (R05814, EC 5.4.99.60). Catalysed by precorrin-8X/cobalt-precorrin-8 methylmutase: cobH (BPI_I1339).
